Citric acid cycle in Morganella morganii
Subsystem of Morganella_morganii_subsp_morganii_KT (opencobra/cobratoolbox), a genome-scale metabolic model of Morganella morganii. It holds 22 reactions and 34 genes.

- Citrate <=> Isocitrate in the cytosol. aconitase (EC 4.2.1.3), encoded by 1124991.3.peg.2995 or 1124991.3.peg.3182.
- H2O + cis-Aconitate <=> Isocitrate in the cytosol. aconitase (half-reaction B, Isocitrate hydro-lyase) (EC 4.2.1.3), encoded by g.24411.CDS.3270 or (g.24411.CDS.2074 and unknown gene).
- NADP+ + Isocitrate => NADPH + CO2 + 2-Oxoglutarate in the cytosol. isocitrate dehydrogenase (NADP), encoded by 1124991.3.peg.2979 or 1124991.3.peg.368.
- H+ + Thiamine diphosphate + 2-Oxoglutarate => 3-Carboxy-1-hydroxypropyl-ThPP + CO2 in the cytosol. 2-oxoglutarate dehydrogenase, encoded by g.24411.CDS.28.
- lipoamide + 3-Carboxy-1-hydroxypropyl-ThPP <=> Thiamine diphosphate + S-Succinyldihydrolipoamide in the cytosol. 3-Carboxy-1-hydroxypropyl-ThPP:lipoamide, encoded by g.24411.CDS.28.
- Citrate <=> H2O + cis-Aconitate in the cytosol. aconitase (half-reaction A, Citrate hydro-lyase) (EC 4.2.1.3), encoded by g.24411.CDS.3270 or (unknown gene and g.24411.CDS.2074).
- Citrate => acetate + Oxaloacetate in the cytosol. Citrate lyase (EC 4.1.3.6), encoded by g.24411.CDS.1518.
- NAD+ + (S)-malate(2-) <=> H+ + NADH + Oxaloacetate in the cytosol. malate dehydrogenase (EC 1.1.1.299, 1.1.1.37), encoded by 1124991.3.peg.85.
- Oxaloacetate + ITP(3-) => CO2 + Phosphoenolpyruvate + IDP(3-) in the cytosol. ITP oxaloacetate carboxy lyase adding ITP phosphoenolpyruvate forming, irreversible, encoded by g.24411.CDS.1139.
- H+ + CoA + Citrate <=> H2O + Acetyl-CoA + Oxaloacetate in the cytosol. Oxaloacetate synthase, reversible, encoded by 1124991.3.peg.772.
- ATP + Oxaloacetate => CO2 + ADP + Phosphoenolpyruvate in the cytosol. phosphoenolpyruvate carboxykinase (EC 4.1.1.49), encoded by 1124991.3.peg.3530.
- Ubiquinone-8 + FADH2 <=> Ubiquinol-8 + FAD in the cytosol. succinate dehyrdogenase, encoded by ((g.24411.CDS.1690 or g.24411.CDS.145) and (g.24411.CDS.1811 or g.24411.CDS.322)) or g.24411.CDS.543 or g.24411.CDS.455.
- Fumarate + Menaquinol 8 => Menaquinone 8 + Succinate in the cytosol. fumarate reductase, encoded by (1124991.3.peg.1289 and 1124991.3.peg.1290 and 1124991.3.peg.1291 and 1124991.3.peg.1292) or (1124991.3.peg.773 and 1124991.3.peg.774 and 1124991.3.peg.775 and 1124991.3.peg.776).
- Menaquinone 8 + Succinate => Fumarate + Menaquinol 8 in the cytosol. succinate dehydrogenase (irreversible) (menaquinone8), encoded by (1124991.3.peg.1289 and 1124991.3.peg.1290 and 1124991.3.peg.1291 and 1124991.3.peg.1292) or (1124991.3.peg.773 and 1124991.3.peg.774 and 1124991.3.peg.775 and 1124991.3.peg.776).
- Fumarate + 2-Demethylmenaquinol 8 => 2-Demethylmenaquinone 8 + Succinate in the cytosol. fumarate reductase (EC 1.3.99.1), encoded by (1124991.3.peg.1289 and 1124991.3.peg.1290 and 1124991.3.peg.1291 and 1124991.3.peg.1292) or (1124991.3.peg.773 and 1124991.3.peg.774 and 1124991.3.peg.775 and 1124991.3.peg.776).
- FAD + Succinate <=> Fumarate + FADH2 in the cytosol. succinate dehydrogenase (EC 1.3.5.1), encoded by g.24411.CDS.543 or g.24411.CDS.455 or ((g.24411.CDS.1811 or g.24411.CDS.322) and unknown gene and (g.24411.CDS.145 or g.24411.CDS.1690)) or g.24411.CDS.1062 or g.24411.CDS.1462.
- Fumarate + Ubiquinol-8 => Ubiquinone-8 + Succinate in the cytosol. fumarate reductase, no gene assigned.
- Ubiquinone-8 + Succinate => Fumarate + Ubiquinol-8 in the cytosol. succinate dehydrogenase (irreversible), encoded by (1124991.3.peg.1289 and 1124991.3.peg.1290 and 1124991.3.peg.1291 and 1124991.3.peg.1292) or (1124991.3.peg.773 and 1124991.3.peg.774 and 1124991.3.peg.775 and 1124991.3.peg.776).
- H2O + Fumarate <=> (S)-malate(2-) in the cytosol. fumarase (EC 4.2.1.2), encoded by 1124991.3.peg.1245 or 1124991.3.peg.3256.
- NAD+ + (S)-malate(2-) => NADH + CO2 + pyruvate in the cytosol. malic enzyme (NAD) (EC 1.1.1.38, 1.1.1.39), encoded by g.24411.CDS.759.
- CoA + ATP + Succinate <=> phosphate + ADP + Succinyl-CoA in the cytosol. succinyl-CoA synthetase (ADP-forming) (EC 6.2.1.5), encoded by 1124991.3.peg.779 or 1124991.3.peg.780.
- Succinyl-CoA + dihydrolipoamide => CoA + S-Succinyldihydrolipoamide in the cytosol. succinyl-CoA:enzyme N6-(dihydrolipoyl)lysine S-succinyltransferase, irreversible, encoded by g.24411.CDS.969.

Genes: g.24411.CDS.28, 1124991.3.peg.2995, 1124991.3.peg.3182, g.24411.CDS.3270, g.24411.CDS.2074, g.24411.CDS.1518, 1124991.3.peg.1289, 1124991.3.peg.1290, 1124991.3.peg.1291, 1124991.3.peg.1292, 1124991.3.peg.773, 1124991.3.peg.774, 1124991.3.peg.775, 1124991.3.peg.776, 1124991.3.peg.1245, 1124991.3.peg.3256, 1124991.3.peg.2979, 1124991.3.peg.368, 1124991.3.peg.85, g.24411.CDS.759, g.24411.CDS.1139, 1124991.3.peg.772, 1124991.3.peg.3530, g.24411.CDS.543, g.24411.CDS.455, g.24411.CDS.1811, g.24411.CDS.322, g.24411.CDS.145, g.24411.CDS.1690, g.24411.CDS.1062, g.24411.CDS.1462, 1124991.3.peg.779, 1124991.3.peg.780, g.24411.CDS.969